One subsystem of MODEL1603150001 (MetabolicXploration/MetXNetHub.jl), a genome-scale metabolic model of an organism or community that the file does not name: 5 reactions and 6 genes.

1. saccharopine dehydrogenase (NADP, L-lysine forming), mitochondrial, EC 1.5.1.8
   NADPH(4-) + 2-oxoglutarate(2-) + L-lysinium(1+) + H+ => L-saccharopinate(1-) + H2O + NADP(3-)  (mitochondrion)
   Genes: g17366

2. N6-(L-1,3-Dicarboxypropyl)-L-lysine:NAD+ oxidoreductase; N6-(L-1,3-Dicarboxypropyl)-L-lysine:NAD+ oxidoreductase (L-glutamate-forming) Lysine degradation EC:1.5.1.9
   L-saccharopinate(1-) + H2O + NAD(1-) <=> L-allysine + NADH(2-) + L-glutamate(1-) + H+  (mitochondrion)
   Genes: g17366

3. L-aminoadipate-semialdehyde dehydrogenase (NADH), mitochondrial, EC 1.2.1.31
   L-allysine + H2O + NAD(1-) => L-2-aminoadipate(1-) + NADH(2-) + 2 H+  (mitochondrion)
   Note: MM. Found under reaction synonym name: 2-aminoadipic 6-semialdehyde dehydrogenase; Evidence was from mouse with identification of good human ortholog for U26 in the mouse that catalyzes this reaction. There was NOT evidence here specific to mitochondria, though. (Nathan Price)

4. L-2-Aminoadipate:2-oxoglutarate aminotransferase Lysine biosynthesis / Lysine degradation EC:2.6.1.39
   L-2-aminoadipate(1-) + 2-oxoglutarate(2-) <=> L-glutamate(1-) + 2-oxoadipate(2-)  (mitochondrion)
   Genes: g17929

5. 2-Oxoadipate:lipoamde 2-oxidoreductase(decarboxylating and acceptor-succinylating) (mitochondria), EC 1.2.1.52, 1.2.4.2, 1.8.1.4
   coenzyme A(4-) + NAD(1-) + 2-oxoadipate(2-) => glutaryl-CoA(5-) + NADH(2-) + CO2  (mitochondrion)
   Genes: ((g21350 and g2898) and g2911) and g8124

Genes: g17366, g21350, g2898, g2911, g8124, g17929

Subsystem: Lysine metabolism